# Phosphatidylcholine/Phosphatidylethanolamine Biosynthesis PC(i-15:0/20:5(5Z,8Z,11Z,14Z,17Z)) | PE(i-15:0/20:5(5Z,8Z,11Z,14Z,17Z)) (SMP0100154, PW101181)

Organism: Caenorhabditis elegans
Category: Metabolite Pathway / Metabolic

## Description
Phosphatidylcholines (PC) are a class of phospholipids that incorporate a phosphocholine headgroup into a diacylglycerol backbone. They are the most abundant phospholipid in eukaryotic cell membranes and has both structural and signalling roles. In eukaryotes, there exist two phosphatidylcholine biosynthesis pathways: the Kennedy pathway and the methylation pathway. The Kennedy pathway begins with the direct phosphorylation of free choline into phosphocholine followed by conversion into CDP-choline and subsequently phosphatidylcholine. It is the major synthesis route in animals. In the visualization, all enzymes that are dark green in colour are membrane-localized. The first reaction of the Kennedy pathway involves the cytosol-localized enzyme choline/ethanolamine kinase catalyzing the conversion of choline into phosphocholine. Second, choline-phosphate cytidylyltransferase, localized to the endoplasmic reticulum membrane, catalyzes the conversion of phosphocholine to CDP-choline. Last, choline/ethanolaminephosphotransferase catalyzes phosphatidylcholine biosynthesis from CDP-choline. It requires either magnesium or manganese ions as cofactors. A parallel Kennedy pathway forms phosphatidylethanolamine from ethanolamine. Phosphatidylethanolamines (PE) are a class of phospholipids that incorporate a phosphoric acid headgroup into a diacylglycerol backbone. They are the second most abundant phospholipid in eukaryotic cell membranes, and contrary to phosphatidylcholine, they are concentrated with phosphatidylserine in the cell membrane's inner leaflet. Phosphatidylethanolamine is also synthesized from phosphatidylserine at the mitochondrial inner membrane by phosphatidylserine decarboxylase. Phosphatidylserine, itself, is synthesized using a base-exchange reaction with phosphatidylcholine. This reaction is catalyzed by phosphatidylserine synthase which is located in the endoplasmic reticulum membrane.

## Reactions
1. Ethanolamine + Adenosine triphosphate => Adenosine diphosphate + Hydrogen Ion + O-Phosphoethanolamine; catalysed by Putative choline kinase B3 (ckb-3); EC 2.7.1.82
2. Cytidine triphosphate + O-Phosphoethanolamine => CDP-Ethanolamine + Pyrophosphate; catalysed by Phosphocholine CYtidylylTransferase (pcyt-2.1); EC 2.7.7.14
3. CDP-Ethanolamine + DG(i-15:0/20:5(5Z,8Z,11Z,14Z,17Z)/0:0) => Cytidine monophosphate + PE(i-15:0/20:5(5Z,8Z,11Z,14Z,17Z)); catalysed by Choline/EthanolaminePhosphoTransferase (cept-1)
4. Transport: PE(i-15:0/20:5(5Z,8Z,11Z,14Z,17Z)) [Endoplasmic Reticulum Membrane] => PE(i-15:0/20:5(5Z,8Z,11Z,14Z,17Z)) [Mitochondrial Inner Membrane]
5. Transport: PS(i-15:0/20:5(5Z,8Z,11Z,14Z,17Z)) [Endoplasmic Reticulum Membrane] => PS(i-15:0/20:5(5Z,8Z,11Z,14Z,17Z)) [Mitochondrial Inner Membrane]
6. PS(i-15:0/20:5(5Z,8Z,11Z,14Z,17Z)) => Carbon dioxide + PE(i-15:0/20:5(5Z,8Z,11Z,14Z,17Z)); catalysed by Phosphatidylserine decarboxylase proenzyme, mitochondrial (psd-1)
7. DG(i-15:0/20:5(5Z,8Z,11Z,14Z,17Z)/0:0) + CDP-Choline => Cytidine monophosphate + Hydrogen Ion + PC(i-15:0/20:5(5Z,8Z,11Z,14Z,17Z)); catalysed by Choline/EthanolaminePhosphoTransferase (cept-1)
8. L-Serine + PC(i-15:0/20:5(5Z,8Z,11Z,14Z,17Z)) => Choline + PS(i-15:0/20:5(5Z,8Z,11Z,14Z,17Z)); catalysed by PhosphatidylSerine SYnthase (pssy-1); EC 2.7.8.-
9. Choline + Adenosine triphosphate => Adenosine diphosphate + Phosphorylcholine; catalysed by Putative choline kinase B3 (ckb-3)
10. Cytidine triphosphate + Phosphorylcholine => CDP-Choline + Pyrophosphate; catalysed by Putative choline-phosphate cytidylyltransferase (pcyt-1); EC 2.7.7.15

## Proteins
PhosphatidylSerine SYnthase (pssy-1, Q09643); Phosphocholine CYtidylylTransferase (pcyt-2.1, X5LPX5); Putative choline-phosphate cytidylyltransferase (pcyt-1, P49583); Phosphatidylserine decarboxylase proenzyme, mitochondrial (psd-1, Q10949); Choline/EthanolaminePhosphoTransferase (cept-1, G5EC09); Putative choline kinase B3 (ckb-3, P46560)

## Metabolites
Adenosine diphosphate; Adenosine triphosphate; CDP-Choline; CDP-Ethanolamine; Carbon dioxide; Choline; Cytidine monophosphate; Cytidine triphosphate; DG(i-15:0/20:5(5Z,8Z,11Z,14Z,17Z)/0:0); Ethanolamine; Hydrogen Ion; L-Serine; O-Phosphoethanolamine; PC(i-15:0/20:5(5Z,8Z,11Z,14Z,17Z)); PE(i-15:0/20:5(5Z,8Z,11Z,14Z,17Z)); PS(i-15:0/20:5(5Z,8Z,11Z,14Z,17Z)); Phosphorylcholine; Pyrophosphate

## References
PMID 28978773, PMID 26121959, PMID 9851916, PMID 12758145